Pentose and glucuronate interconversions in Peptacetobacter hiranonis
Subsystem of 89152.14 (emmamglass/ProbioticsAndWomensHealth), a genome-scale metabolic model of Peptacetobacter hiranonis. It holds 7 reactions and 9 genes.
The model file names no subsystems; reactions are grouped by the subsystem or pathway that their identifiers have in BiGG, VMH, KEGG or MetaCyc, so a group may be only a fragment of its pathway.
Identifiers like ppol:X809_04420 are KEGG genes, often of other species, which seem to stand in for this genome's matching genes.

reaction | equation | compartment | EC | gene rule | PMID
rxn15188_c: D-xylose:NADP+ 1-oxidoreductase | beta-D-Xylose + NADP <-> D-Xylonolactone + NADPH + H+ | cytosol | 1.1.1.179 | ppol:X809_04420 | -
rxn38117_c: GALU | Glucose-1-phosphate + UTP <-> PPi + UDP-glucose | cytosol | 2.7.7.9 | phx:KGNDJEFE_02302 | -
rxn37675_c: 2,3-cis-polyol(DPN) dehydrogenase (C3-5) | Xylitol + NAD <-> D-Lyxulose + NADH + H+ | cytosol | 1.1.1.9 | phx:KGNDJEFE_00473 or phx:KGNDJEFE_01765 or phx:KGNDJEFE_01764 | -
rxn32122_c: Xylulokinase | ATP + D-Lyxulose <-> ADP + H+ + D-Xylulose5-phosphate | cytosol | 2.7.1.17 | phx:KGNDJEFE_00262 | -
rxn15277_c: D-Lyxose aldose-ketose-isomerase | D-Lyxulose <-> alpha-D-Lyxose | cytosol | 5.3.1.15 | phx:KGNDJEFE_00261 | -
rxn01124_c: 2-Dehydro-3-deoxy-D-gluconate:NAD+ 5-oxidoreductase | 2-keto-3-deoxygluconate + NAD <-> 2,5-Diketo-3-deoxy-D-gluconate + NADH + H+ | cytosol | 1.1.1.125, 1.1.1.127 | phx:KGNDJEFE_02156 | -
rxn00196_c: 2,5-dioxopentanoate:NADP+ 5-oxidoreductase | 2,5-Dioxopentanoate + H2O + NADP <-> NADPH + 2-Oxoglutarate + 2 H+ | cytosol | 1.2.1.26, 1.2.1.3 | phx:KGNDJEFE_01720 | -

Genes: ppol:X809_04420, phx:KGNDJEFE_02302, phx:KGNDJEFE_00473, phx:KGNDJEFE_01765, phx:KGNDJEFE_01764, phx:KGNDJEFE_00262, phx:KGNDJEFE_00261, phx:KGNDJEFE_02156, phx:KGNDJEFE_01720